Pathway: Degradation of aromatic compounds - Chryseobacterium sp. 6424
KEGG pathway chrz01220
Organism: Chryseobacterium sp. 6424 (Prokaryotes > Bacteria > Bacteroidota > Chryseobacterium)
Genes are placed on KEGG's reference pathway by orthology. The organism may not use every step.
Class: Pathway map

Microorganisms are known to be capable of degrading diverse chemical substances including man-made chemicals in the environment that are mostly aromatic compounds. This diagram illustrates combination patterns of reaction modules for biodegradation of aromatic compounds, consisting of three main types of ring dihydroxylation modules, followed by meta- or ortho-cleavage modules, together with an optional preprocessing module for converting methyl group to carboxyl group on the aromatic ring.

Reactions
2-Hydroxy-6-ketononatrienedioate => 2-Hydroxy-2,4-pentadienoate. 2-Hydroxy-6-ketononatrienedioate + H2O <=> 2-Hydroxy-2,4-pentadienoate + Fumarate (R06789, EC 3.7.1.14). Catalysed by 2-hydroxy-6-oxonona-2,4-dienedioate hydrolase: CO230_11485.
Succinate + 2-Hydroxy-2,4-pentadienoate => 2-Hydroxy-6-oxonona-2,4-diene-1,9-dioate. 2-Hydroxy-2,4-pentadienoate + Succinate <=> 2-Hydroxy-6-oxonona-2,4-diene-1,9-dioate + H2O (R02603, EC 3.7.1.14). Catalysed by 2-hydroxy-6-oxonona-2,4-dienedioate hydrolase: CO230_11485.
